One subsystem of ARA (lmarmiesse/TIMViz), a genome-scale metabolic model of Arabidopsis thaliana: 4 reactions and 1 gene.

reaction | equation | compartment | EC | gene rule | PMID
RXN-11911 | H+ + oxygen + (3S,6E)-nerolidol + NADPH -> (3E)-4,8-dimethylnona-1,3,7-triene + 2 H2O + NADP+ + but-1-en-3-one | cytosol | - | CYP82G1 [AT3G25180] | -
RXN-8616 | H2O + (2E,6E)-farnesyl diphosphate -> diphosphate + (3S,6E)-nerolidol | cytosol | 4.2.3.48 | - | -
RXN-11575 | H2O + (2E,6E)-farnesyl diphosphate -> (3R,6E)-nerolidol + diphosphate | cytosol | 4.2.3.49 | - | -
RXN-8619 | H+ + NADPH + oxygen + (3R,6E)-nerolidol -> (3E)-4,8-dimethylnona-1,3,7-triene + 2 H2O + but-1-en-3-one + NADP+ | cytosol | - | - | -

Subsystem: (3-i-E-/i-)-4,8-dimethylnona-1,3,7-triene biosynthesis